One subsystem of Lactobacillus plantarum subsp. plantarum ATCC 14917 (Tjmoutinho/Lactobacillus), a genome-scale metabolic model of Lactiplantibacillus plantarum subsp. plantarum ATCC 14917 = JCM 1149 = CGMCC 1.2437: 13 reactions and 18 genes.
The model file names no subsystems; reactions are grouped by the subsystem or pathway that their identifiers have in BiGG, VMH, KEGG or MetaCyc, so a group may be only a fragment of its pathway.

1. Xylitol:NAD+ 2-oxidoreductase (D-xylulose-forming), EC 1.1.1.9
   NAD + Xylitol <=> NADH + H+ + D-Lyxulose  (cytosol)
   Genes: 525338_._3_._peg_._2256

2. D-xylose aldose-ketose-isomerase, EC 5.3.1.5
   Xylose <=> D-Lyxulose  (cytosol)
   Genes: 525338_._3_._peg_._1013

3. ATP:D-ribulose 5-phosphotransferase, EC 2.7.1.16, 2.7.1.47
   ATP + D-Ribulose <=> ADP + H+ + D-Ribulose5-phosphate  (cytosol)
   Genes: 525338_._3_._peg_._592 or 525338_._3_._peg_._65

4. UTP:alpha-D-glucose-1-phosphate uridylyltransferase, EC 2.7.7.9
   UTP + Glucose-1-phosphate <=> PPi + UDP-glucose  (cytosol)
   Genes: 525338_._3_._peg_._1332

5. rxn05122, EC 3.2.1.67
   H2O + Digalacturonate <=> 2 D-Galacturonate  (cytosol)
   Genes: 525338_._3_._peg_._656

6. 2-Dehydro-3-deoxy-D-gluconate:NAD+ 5-oxidoreductase, EC 1.1.1.125, 1.1.1.127
   NAD + 2-keto-3-deoxygluconate <=> NADH + H+ + 2,5-Diketo-3-deoxy-D-gluconate  (cytosol)
   Genes: 525338_._3_._peg_._540 or 525338_._3_._peg_._540

7. ATP:L-xylulose 1-phosphotransferase, EC 2.7.1.5
   ATP + L-Lyxulose <=> ADP + H+ + L-Xylulose 1-phosphate  (cytosol)
   Genes: 525338_._3_._peg_._616

8. L-xylulose 1-phosphate glycolaldehyde-lyase (glycerone-phosphate-forming), EC 4.1.2.19
   L-Xylulose 1-phosphate <=> Glycerone-phosphate + Glycolaldehyde  (cytosol)
   Genes: 525338_._3_._peg_._587 or 525338_._3_._peg_._853

9. L-Arabitol:NADP+ 1-oxidoreductase, EC 1.1.1.21
   NADP + L-Lyxitol <=> NADPH + H+ + L-Arabinose  (cytosol)
   Genes: 525338_._3_._peg_._2918 or 525338_._3_._peg_._458 or 525338_._3_._peg_._84

10. L-Arabinose aldose-ketose-isomerase, EC 5.3.1.4
   L-Arabinose <=> L-Ribulose  (cytosol)
   Genes: 525338_._3_._peg_._590 or 525338_._3_._peg_._1739

11. ATP:L-ribulose 5-phosphotransferase, EC 2.7.1.16
   ATP + L-Ribulose <=> ADP + H+ + L-ribulose-5-phosphate  (cytosol)
   Genes: 525338_._3_._peg_._592

12. L-ribulose-5-phosphate 4-epimerase, EC 5.1.3.4
   L-ribulose-5-phosphate <=> D-Xylulose5-phosphate  (cytosol)
   Genes: 525338_._3_._peg_._591

13. L-ribulose-5-phosphate 3-epimerase, EC 5.-.-.-, 5.1.3.1, 5.1.3.22
   L-ribulose-5-phosphate <=> L-Xylulose 5-phosphate  (cytosol)
   Genes: 525338_._3_._peg_._1401 or 525338_._3_._peg_._528

Genes: 525338_._3_._peg_._2256, 525338_._3_._peg_._591, 525338_._3_._peg_._592, 525338_._3_._peg_._65, 525338_._3_._peg_._590, 525338_._3_._peg_._1739, 525338_._3_._peg_._1013, 525338_._3_._peg_._1332, 525338_._3_._peg_._656, 525338_._3_._peg_._540, 525338_._3_._peg_._616, 525338_._3_._peg_._1401, 525338_._3_._peg_._528, 525338_._3_._peg_._2918, 525338_._3_._peg_._458, 525338_._3_._peg_._84, 525338_._3_._peg_._587, 525338_._3_._peg_._853

Subsystem: Pentose and glucuronate interconversions